Valine, leucine and isoleucine degradation in Pseudomonas oryzihabitans
Subsystem of KBase model GCF_001518815.1, a genome-scale metabolic model of Pseudomonas oryzihabitans. It holds 21 reactions and 24 genes.
The model file names no subsystems; reactions are grouped by the subsystem or pathway that their identifiers have in BiGG, VMH, KEGG or MetaCyc, so a group may be only a fragment of its pathway.

- NAD + 2-methyl-3-hydroxy-butyryl-CoA <-> NADH + H+ + 2-Methylacetoacetyl-CoA in the cytosol. (2S,3S)-3-hydroxy-2-methylbutanoyl-CoA:NAD+ oxidoreductase (EC 1.1.1.178, 1.1.1.35), encoded by APT59_RS16610 and APT59_RS00675 and APT59_RS07955 and APT59_RS12290 and APT59_RS08970. KEGG R04203.
- Acetyl-CoA + Propionyl-CoA <-> CoA + 2-Methylacetoacetyl-CoA in the cytosol. acetyl-CoA:propanoyl-CoA 2-C-acetyltransferase (EC 2.3.1.16, 2.3.1.9), encoded by APT59_RS07925 and APT59_RS21390 and APT59_RS08975 and APT59_RS19265 and APT59_RS16605. KEGG R00927.
- Dihydrolipoamide + Isobutyryl-CoA <-> CoA + S-(2-Methylpropionyl)-dihydrolipoamide in the cytosol. 2-methylpropanoyl-CoA:enzyme N6-(dihydrolipoyl)lysine S-(2-methylpropanoyl)transferase (EC 2.3.1.168), encoded by APT59_RS09000. KEGG R02662.
- Lipoamide + 2-Methyl-1-hydroxypropyl-TPP <-> TPP + S-(2-Methylpropionyl)-dihydrolipoamide in the cytosol. rxn07431 (EC 1.2.4.4), encoded by APT59_RS09005 and APT59_RS10495 and APT59_RS09010. KEGG R07600.
- TPP + H+ + 3MOP -> CO2 + 2-Methyl-1-hydroxybutyl-TPP in the cytosol. rxn07434 (EC 1.2.4.4), encoded by APT59_RS09010 and APT59_RS09005 and APT59_RS10495. KEGG R07603.
- Lipoamide + 2-Methyl-1-hydroxybutyl-TPP <-> TPP + S-(2-Methylbutanoyl)-dihydrolipoamide-E in the cytosol. rxn07435 (EC 1.2.4.4), encoded by APT59_RS09005 and APT59_RS10495 and APT59_RS09010. KEGG R07604.
- Lipoamide + 3-Methyl-1-hydroxybutyl-TPP <-> TPP + S-(3-Methylbutanoyl)-dihydrolipoamide-E in the cytosol. rxn07433 (EC 1.2.4.4), encoded by APT59_RS09010 and APT59_RS09005 and APT59_RS10495. KEGG R07602.
- TPP + H+ + 3-Methyl-2-oxobutanoate -> CO2 + 2-Methyl-1-hydroxypropyl-TPP in the cytosol. rxn07430 (EC 1.2.4.4), encoded by APT59_RS09005 and APT59_RS10495 and APT59_RS09010. KEGG R07599.
- TPP + H+ + 4MOP <-> CO2 + 3-Methyl-1-hydroxybutyl-TPP in the cytosol. rxn07432 (EC 1.2.4.4), encoded by APT59_RS09010 and APT59_RS09005 and APT59_RS10495. KEGG R07601.
- Dihydrolipoamide + Isovaleryl-CoA <-> CoA + S-(3-Methylbutanoyl)-dihydrolipoamide-E in the cytosol. 3-methylbutanoyl-CoA:enzyme N6-(dihydrolipoyl)lysine S-(3-methylbutanoyl)transferase (EC 2.3.1.168), encoded by APT59_RS09000. KEGG R04097.
- Dihydrolipoamide + 2-Methylbutyryl-CoA <-> CoA + S-(2-Methylbutanoyl)-dihydrolipoamide-E in the cytosol. (S)-2-methylbutanoyl-CoA:enzyme N6-(dihydrolipoyl)lysine S-(2-methylbutanoyl)transferase (EC 2.3.1.168), encoded by APT59_RS09000. KEGG R03174.
- HMG-CoA <-> H2O + 3-Methylglutaconyl-CoA in the cytosol. (S)-3-Hydroxy-3-methylglutaryl-CoA hydro-lyase (trans-3-methylglutaconyl-CoA-forming) (EC 4.2.1.18), encoded by APT59_RS11985. KEGG R02085.
- ATP + H2CO3 + Dimethylacryloyl-CoA <-> ADP + Phosphate + H+ + 3-Methylglutaconyl-CoA in the cytosol. 3-Methylcrotonoyl-CoA:carbon-dioxide ligase (ADP-forming) (EC 6.4.1.4), encoded by APT59_RS11990 or APT59_RS11980. KEGG R04138.
- 2-Oxoglutarate + L-Isoleucine <-> L-Glutamate + 3MOP in the cytosol. L-Isoleucine:2-oxoglutarate aminotransferase (EC 2.6.1.42), encoded by APT59_RS18560. KEGG R02199.
- 2-Oxoglutarate + L-Valine <-> L-Glutamate + 3-Methyl-2-oxobutanoate in the cytosol. L-Valine:2-oxoglutarate aminotransferase (EC 2.6.1.42, 2.6.1.6), encoded by APT59_RS18560. KEGG R01214.
- 2-Oxoglutarate + L-Leucine <-> L-Glutamate + 4MOP in the cytosol. L-Leucine:2-oxoglutarate aminotransferase (EC 2.6.1.42, 2.6.1.6, 2.6.1.67), encoded by APT59_RS18560. KEGG R01090.
- H2O + Methacrylyl-CoA <-> (S)-3-Hydroxyisobutyryl-CoA in the cytosol. (S)-3-Hydroxyisobutyryl-CoA hydro-lyase (EC 4.2.1.17), encoded by APT59_RS08980 or (APT59_RS12320 and APT59_RS16610 and APT59_RS12290). KEGG R04224.
- H2O + (S)-3-Hydroxyisobutyryl-CoA -> CoA + H+ + 3-Hydroxyisobutyrate in the cytosol. (S)-3-Hydroxyisobutyryl-CoA hydrolase (EC 3.1.2.4), encoded by APT59_RS09050. KEGG R05064.
- 2-methyl-3-hydroxy-butyryl-CoA <-> H2O + Tiglyl-CoA in the cytosol. (2S,3S)-3-Hydroxy-2-methylbutanoyl-CoA hydro-liase (EC 4.2.1.17), encoded by APT59_RS12320 and APT59_RS16610 and APT59_RS12290. KEGG R04204.
- FADH2 + Dimethylacryloyl-CoA -> FAD + H+ + Isovaleryl-CoA in the cytosol. 3-Methylbutanoyl-CoA:(acceptor) 2,3-oxidoreductase (EC 1.3.8.4, 1.3.99.10, 1.3.99.3), encoded by APT59_RS11975. KEGG R04095.
- L-Alanine + 3-Oxo-2-methylpropanoate <-> Pyruvate + L-3-Amino-isobutyrate in the cytosol. L-Alanine:3-oxopropanoate aminotransferase (EC 2.6.1.18), encoded by APT59_RS14915 and APT59_RS18070. KEGG R04187.